Purine metabolism in Oceanobacillus picturae S1
Subsystem of EMBL GEMs Oceanobacillus picturae S1, a genome-scale metabolic model of Oceanobacillus picturae S1. It holds 4 reactions and 3 genes.
The model file names no subsystems; reactions are grouped by the subsystem or pathway that their identifiers have in BiGG, VMH, KEGG or MetaCyc, so a group may be only a fragment of its pathway.

1. Allantoin transport in via proton symport
   Allantoin [extracellular space] + H+ [extracellular space] <=> Allantoin [cytosol] + H+ [cytosol]

2. Deoxyadenosine kinase, EC 2.7.1.76
   ATP + Deoxyadenosine => ADP + DAMP + H+  (cytosol)
   Genes: WP_036578143.1

3. Deoxyguanosine kinase, EC 2.7.1.113, 2.7.1.145, 2.7.1.74
   ATP + Deoxyguanosine => ADP + DGMP + H+  (cytosol)
   Genes: WP_036578145.1

4. Nucleoside diphosphate kinase  ATPIDP, EC 2.7.4.6
   ATP + IDP => ADP + ITP  (cytosol)
   Genes: WP_036572814.1